Linoleic acid metabolism in Methylomonas methanica (strain MC09)
Subsystem of Path2Models BMID000000141724, a genome-scale metabolic model of Methylomonas methanica (strain MC09). It holds 1 reaction and 1 gene.
The model assigns no subsystems; reactions are grouped by the KEGG pathway of their KEGG reaction, so a group may be only a fragment of its pathway. Arrows are two-way because the pipeline did not curate directions.

- 2 H2O + gamma-linolenate + an oxidized electron acceptor <-> AH2 + linoleate + dioxygen in the intracellular. Linoleoyl-CoA,hydrogen-donor:oxygen oxidoreductase (EC 1.14.19.-, 1.14.19.3), encoded by MetaCyc_GH4A_3728_MONOMER. KEGG R07063.